CAG-269_sp904384245 (ParkinsonLab/Chicken_microbiome): bile acids 3-O-epimerization
Organism: an organism or community that the file does not name
4 reactions and 1 gene.

- NAD + Lithocholate ⇌ H+ + NADH + 3-Oxo-5beta-cholanate in the cytosol. 3alpha-Hydroxy-5beta-cholanate:NAD+ oxidoreductase (EC 1.1.1.52), encoded by k141_341_1483_3072.
- NAD + Cholate ⇌ H+ + NADH + (5beta,7alpha,12alpha)-7,12-dihydroxy-3-oxocholan-24-oate in the cytosol. 3,7,12-trioxo-5beta-cholanate dehydrogenase (EC 1.1.1.52), encoded by k141_341_1483_3072.
- NAD + Deoxycholate ⇌ H+ + NADH + (5beta,12alpha)-12-hydroxy-3-oxocholan-24-oate in the cytosol. 3alpha-hydroxycholanate dehydrogenase (NAD+) utilizing DCA (EC 1.1.1.52), encoded by k141_341_1483_3072.
- NAD [cytosol] + Cholate [extracellular space] ⇌ H+ [cytosol] + NADH [cytosol] + (5beta,7alpha,12alpha)-7,12-dihydroxy-3-oxocholan-24-oate [extracellular space]. 3-alpha hydroxysteroid dehydrogenase, NAD+ dependent (EC 1.1.1.52), encoded by k141_341_1483_3072.